AGORA2 Staphylococcus aureus M0943: genome-scale metabolic model of Staphylococcus aureus M0943 (version 2.01)
AGORA2 reconstructs the metabolism of human-associated microbes: drafts from KBase/ModelSEED refined with the DEMETER pipeline (Heinken et al. 2023, PMID 36658342).

The model has 1407 reactions, 1171 metabolites and 823 genes. Metabolites by compartment: cytosol 1005, extracellular space 166.

Subsystems (reactions, genes):
- Transport, extracellular: 190, 145
- Exchange/demand reaction: 183, 112
- Glycerophospholipid metabolism: 160, 22
- Fatty acid synthesis: 124, 11
- Cell wall biosynthesis: 74, 32
- Nucleotide interconversion: 67, 30
- Valine, leucine, and isoleucine metabolism: 33, 26
- Glycolysis/gluconeogenesis: 33, 33
- Ubiquinone and other terpenoid-quinone biosynthesis: 24, 12
- Arginine and proline metabolism: 24, 25
- Folate metabolism: 24, 18
- Pyrimidine synthesis: 23, 14
- Pyruvate metabolism: 22, 26
- Glycine, serine, alanine, and threonine metabolism: 22, 23
- Citric acid cycle: 21, 21
- Pentose phosphate pathway: 20, 19
- Methionine and cysteine metabolism: 19, 20
- Peptide metabolism: 18, 3
- Histidine metabolism: 17, 16
- Vitamin B2 metabolism: 14, 13
- Aminosugar metabolism: 13, 16
- Reactions with no subsystem: 13, 19
- Thiamine metabolism: 12, 9
- Vitamin B12 metabolism: 11, 3
- CoA synthesis: 11, 10
- Purine synthesis: 11, 12
- Phenylalanine metabolism: 11, 11
- Purine catabolism: 10, 9
- Heme synthesis: 10, 10
- Pyrimidine catabolism: 10, 4
- NAD metabolism: 10, 8
- Galactose metabolism: 9, 6
- Tryptophan metabolism: 9, 14
- Fatty acid oxidation: 9, 8
- Lysine metabolism: 8, 8
- Alanine and aspartate metabolism: 8, 8
- Terpenoid backbone biosynthesis: 8, 5
- Drug metabolism: 7, 4
- Glutamate metabolism: 7, 8
- Glyoxylate and dicarboxylate metabolism: 7, 9
- Glutathione metabolism: 6, 4
- Urea cycle: 6, 7
- Cholesterol metabolism: 6, 5
- Fructose and mannose metabolism: 6, 6
- Propanoate metabolism: 5, 7
- Butanoate metabolism: 5, 5
- Squalene and cholesterol synthesis: 5, 5
- Starch and sucrose metabolism: 5, 3
- Unassigned: 5, 4
- Beta-alanine metabolism: 4, 3
- Nucleotide salvage pathway: 4, 4
- Biotin metabolism: 4, 5
- Pentose and glucuronate interconversions: 3, 3
- Tetrahydrobiopterin metabolism: 3, 2
- Naphthalene degradation: 3, 1
- Inositol phosphate metabolism: 3, 1
- Tyrosine metabolism: 3, 4
- ROS detoxification: 3, 8
- Polycyclic aromatic hydrocarbon degradation: 2, 1
- Vitamin B6 metabolism: 2, 3
- Aminobenzoate degradation: 2, 2
- Methane metabolism: 2, 2
- Oxidative phosphorylation: 2, 5
- tRNA Charging: 2, 2
- Nitrogen metabolism: 2, 1
- Sulfur metabolism: 2, 4
- Benzoate degradation: 1, 1
- Miscellaneous: 1, 0
- Selenoamino acid metabolism: 1, 1
- Biosynthesis of siderophore group nonribosomal peptides: 1, 1
- Lipoate metabolism: 1, 2
- Others: 1, 1